One subsystem of GCA_025147325.1 (dienerlab/2026_strain_course), a genome-scale metabolic model of an organism or community that the file does not name: 6 reactions and 5 genes.

reaction | equation | compartment | EC | gene rule | PMID
Lactose galactohydrolase | H2O + LACT → D-Glucose + Galactose | cytosol | 3.2.1.108 | CP102262_1_1292 or CP102262_1_1477 or CP102262_1_1496 or CP102262_1_2003 or CP102262_1_853 | -
Lactose galactohydrolase | H2O + beta-Lactose → beta-D-Glucose + beta D-Galactose | cytosol | 3.2.1.108 | CP102262_1_1292 or CP102262_1_1496 or CP102262_1_2003 or CP102262_1_853 | -
Lactose galactohydrolase | H2O + LACT → Galactose + ALPHA-D-GLUCOSE | cytosol | 3.2.1.108 | CP102262_1_1292 or CP102262_1_1477 or CP102262_1_1496 or CP102262_1_2003 or CP102262_1_853 | -
Lactose galactohydrolase | H2O + LACT → beta D-Galactose + ALPHA-D-GLUCOSE | cytosol | 3.2.1.108 | CP102262_1_1292 or CP102262_1_1496 or CP102262_1_2003 or CP102262_1_853 | -
Lactase | H2O + LACT → beta-D-Glucose + beta D-Galactose | cytosol | 3.2.1.108 | CP102262_1_1292 or CP102262_1_1496 or CP102262_1_2003 or CP102262_1_853 | -
Lactose galactohydrolase | H2O + beta-Lactose → D-Glucose + Galactose | cytosol | 3.2.1.108 | CP102262_1_1292 or CP102262_1_1496 or CP102262_1_2003 or CP102262_1_853 | -

Genes: CP102262_1_1292, CP102262_1_1477, CP102262_1_1496, CP102262_1_2003, CP102262_1_853

Subsystem: lactose degradation III